pseudo reaction in an organism or community that the file does not name
Subsystem of Model Exported from COBRA Toolbox (emilpaulitz/PCM), a genome-scale metabolic model of an organism or community that the file does not name. It holds 20 reactions.

reaction | equation | compartment | EC | gene rule | PMID
PigmentPool (biomass) | 0.1305 beta-Carotene + [PR010401] Chlorophyll_a + 0.3212 [PR010401] Chlorophyll_b + 0.1 (3Z)-Phytochromobilin + 0.0112 Zeaxanthin + 0.0112 Antheraxanthin + 0.1497 Lutein + 0.0596 neoxanthin + 0.0112 Violaxanthin + 0.1 epsilon-Carotene + 0.1 7,8-Dihydro-beta-carotene → Pigments | chloroplast | - | - | -
BiomassRxn (biomass) | 5 H2O, water + 10 Adenosine 5-triphosphate + 6 Nicotinamide adenine dinucleotide phosphate - reduced + 2.5 O2, oxygen + Glucose + 5 H+, proton + Lipid + Nicotinamide adenine dinucleotide + Nucleotides lump metabolite + Secondary metabolites and precursors prod. in chloroplast + Pigments + Proteins + Starch, X+5 glucose units → 5 Nicotinamide adenine dinucleotide phosphate + 10 Adenosine 5-diphosphate + 10 Orthophosphate | chloroplast | - | - | -
ProteinPool (biomass) | 0.301 L-Alanyl-tRNA + 0.225 L-Lysyl-tRNA + 0.377 L-Leucyl-tRNA + 0.262 L-Arginyl-tRNA(Arg) + 0.147 Glutaminyl-tRNA + 0.267 Glycyl-tRNA(Gly) + 0.094 L-Methionyl-tRNA + 0.341 L-Seryl-tRNA(Ser) + 0.257 L-Valyl-tRNA(Val) + 0.122 L-Prolyl-tRNA(Pro) + 0.105 L-Tyrosyl-tRNA(Tyr) + 0.209 L-Aspartyl-tRNA(Asp) + 0.252 L-Glutamyl-tRNA(Glu) + 0.094 L-Histidyl-tRNA(His) + 0.192 L-Threonyl-tRNA(Thr) + 0.073 L-Cysteinyl-tRNA(Cys) + 0.194 L-Isoleucyl-tRNA(Ile) + 0.162 L-Asparaginyl-tRNA(Asn) + 0.156 L-Phenylalanyl-tRNA(Phe) + 0.502 L-Tryptophanyl-tRNA(Trp) → 0.105 tRNA(Tyr) + 0.301 tRNA(Ala) + 0.262 tRNA(Arg) + 0.162 tRNA(Asn) + 0.209 tRNA(Asp) + 0.073 tRNA(Cys) + 0.147 tRNA(Gln) + 0.267 tRNA(Gly) + 0.094 tRNA(His) + 0.194 tRNA(Ile) + 0.377 tRNA(Leu) + 0.225 tRNA(Lys) + 0.094 tRNA(Met) + 0.156 tRNA(Phe) + 0.122 tRNA(Pro) + 0.341 tRNA(Ser) + 0.192 tRNA(Thr) + 0.502 tRNA(Trp) + 0.257 tRNA(Val) + Proteins + 0.252 tRNA(Glu) | chloroplast | - | - | -
ATP pyrophosphohydrolase | H2O, water + Adenosine 5-triphosphate + 0.448082 prot_standard → Adenosine 5-monophosphate + Diphosphate, Pyrophosphate + H+, proton | chloroplast | 3.1.4.1, 3.6.1.8, 3.6.1.9 | - | -
NADPH:NAD+ oxidoreductase | Nicotinamide adenine dinucleotide phosphate - reduced + Nicotinamide adenine dinucleotide + 0.448082 prot_standard → Nicotinamide adenine dinucleotide - reduced + Nicotinamide adenine dinucleotide phosphate | chloroplast | 1.6.1.1, 1.6.1.2, 1.6.1.3 | - | -
NADPH:NAD+ oxidoreductase (reversible) | Nicotinamide adenine dinucleotide - reduced + Nicotinamide adenine dinucleotide phosphate + 0.448082 prot_standard → Nicotinamide adenine dinucleotide phosphate - reduced + Nicotinamide adenine dinucleotide | chloroplast | 1.6.1.1, 1.6.1.2, 1.6.1.3 | - | -
Convert general glucose to alpha-glucose | Glucose + 0.448082 prot_standard → alpha-D-Glucose | chloroplast | - | - | -
Convert general glucose to beta-glucose | Glucose + 0.448082 prot_standard → beta-D-Glucose | chloroplast | - | - | -
Pool for B6 vitamers | Pyridoxal phosphate + Pyridoxal + Pyridoxine + Pyridoxamine + Pyridoxine phosphate + Pyridoxamine phosphate → B6 vitamers | chloroplast | - | - | -
Pool for B6 vitamers (reversible) | B6 vitamers → Pyridoxal phosphate + Pyridoxal + Pyridoxine + Pyridoxamine + Pyridoxine phosphate + Pyridoxamine phosphate | chloroplast | - | - | -
precursorPool (biomass) | B6 vitamers [chloroplast] + 0.1 FAD; Flavin adenine dinucleotide [chloroplast] + 0.1 Glutathione [chloroplast] + 0.1 FMN; Riboflavin-5-phosphate [chloroplast] + 0.1 5,6,7,8-Tetrahydrofolate [chloroplast] + 0.1 Riboflavin [cytosol] + 0.1 Geranyl_diphosphate [chloroplast] + 0.1 Geranylgeranyl_diphosphate [chloroplast] + 0.1 4-Aminobenzoate; p-ABA [cytosol] + 0.1 Isochorismate [cytosol] + 0.1 Thiamin monophosphate [chloroplast] + 0.1 Phylloquinone [chloroplast] + 0.1 alpha-Tocopherol [cytosol] + 0.1 Tetrahydropteroyltri-L-glutamate [chloroplast] + 0.1 S-Sulfo-L-cysteine [chloroplast] + 0.1 ent-Kaurene [cytosol] + 0.1 Strigol [cytosol] + 0.1 Plastoquinone-9 [chloroplast] + 0.1 Xanthoxin [cytosol] + 0.1 trans-Zeatin riboside [cytosol] + 0.1 Isoprene [chloroplast] + 0.1 Melatonin precursor export pseudo metabolite [chloroplast] → Secondary metabolites and precursors prod. in chloroplast [chloroplast] | several | - | - | -
precursorPool (biomass) (reversible) | Secondary metabolites and precursors prod. in chloroplast [chloroplast] → B6 vitamers [chloroplast] + 0.1 FAD; Flavin adenine dinucleotide [chloroplast] + 0.1 Glutathione [chloroplast] + 0.1 FMN; Riboflavin-5-phosphate [chloroplast] + 0.1 5,6,7,8-Tetrahydrofolate [chloroplast] + 0.1 Riboflavin [cytosol] + 0.1 Geranyl_diphosphate [chloroplast] + 0.1 Geranylgeranyl_diphosphate [chloroplast] + 0.1 4-Aminobenzoate; p-ABA [cytosol] + 0.1 Isochorismate [cytosol] + 0.1 Thiamin monophosphate [chloroplast] + 0.1 Phylloquinone [chloroplast] + 0.1 alpha-Tocopherol [cytosol] + 0.1 Tetrahydropteroyltri-L-glutamate [chloroplast] + 0.1 S-Sulfo-L-cysteine [chloroplast] + 0.1 ent-Kaurene [cytosol] + 0.1 Strigol [cytosol] + 0.1 Plastoquinone-9 [chloroplast] + 0.1 Xanthoxin [cytosol] + 0.1 trans-Zeatin riboside [cytosol] + 0.1 Isoprene [chloroplast] + 0.1 Melatonin precursor export pseudo metabolite [chloroplast] | several | - | - | -
nucelotidePool (biomass) | 0.31 dATP + 0.18 dGTP + 0.19 dCTP + 0.16 dTTP + 0.16 dUTP → Nucleotides lump metabolite | chloroplast | - | - | -
nucelotidePool (biomass) (reversible) | Nucleotides lump metabolite → 0.31 dATP + 0.18 dGTP + 0.19 dCTP + 0.16 dTTP + 0.16 dUTP | chloroplast | - | - | -
Magnesium Exchange | Magnesium_cation [cytosol] → Magnesium_cation [chloroplast] | several | - | - | -
Magnesium Exchange (reversible) | Magnesium_cation [chloroplast] → Magnesium_cation [cytosol] | several | - | - | -
Boundary reactions, chloroplast, leaves the system: H2O, water; H+, proton; beta-Ionone; (2E,4E,6E)-7-Hydroxy-4-methylhepta-2,4,6-trienal.